filtered-Reactions.tbl (DriesClose/Validation-PaRMMoSaHN): fatty acid biosynthesis initiation I
Organism: an organism or community that the file does not name
12 reactions and 6 genes.

- Acetyl-CoA + carboxybiotin => Malonyl-CoA + BIOT in the cytosol. Acetyl-CoA carbon-dioxide ligase (EC 2.1.3.15), encoded by KDHFCO_09220 and KDHFCO_09225.
- Malonyl-CoA + ACP => CoA + Malonyl-acyl-carrierprotein- in the cytosol. Malonyl-CoA:[acyl-carrier-protein] S-malonyltransferase (EC 2.3.1.39), encoded by KDHFCO_09255 or KDHFCO_09475. KEGG R01626; MetaNetX MNXR101421.
- H+ + Octanoyl-ACP + Malonyl-acyl-carrierprotein- => CO2 + 3-oxodecanoyl-acp + ACP in the cytosol. Octanoyl-[acyl-carrier protein]:malonyl-[acyl-carrier-protein] C-acyltransferase (decarboxylating) (EC 2.3.1.180), encoded by KDHFCO_09245 or KDHFCO_09265 or KDHFCO_09475. KEGG R04960; MetaNetX MNXR109251.
- Acetyl-CoA + ACP <=> CoA + Acetyl-ACP in the cytosol. acetyl-CoA:[acyl-carrier-protein] S-acetyltransferase (EC 2.3.1.180), encoded by KDHFCO_09265 or KDHFCO_09475. KEGG R01624; MetaNetX MNXR95376.
- H+ + Malonyl-acyl-carrierprotein- + Acetyl-ACP => CO2 + Acetoacetyl-ACP + ACP in the cytosol. Acyl-[acyl-carrier-protein]:malonyl-[acyl-carrier-protein] C-acyltransferase (decarboxylating) (EC 2.3.1.180), encoded by KDHFCO_09245 or KDHFCO_09265 or KDHFCO_09475. KEGG R04355; MetaNetX MNXR100912.
- H+ + Myristoyl-ACP + Malonyl-acyl-carrierprotein- => CO2 + 3-oxohexadecanoyl-acp + ACP in the cytosol. Tetradecanoyl-[acyl-carrier protein]:malonyl-[acyl-carrier-protein] C-acyltransferase (decarboxylating) (EC 2.3.1.180), encoded by KDHFCO_09245 or KDHFCO_09265 or KDHFCO_09475. KEGG R04968; MetaNetX MNXR109257.
- H+ + Dodecanoyl-ACP + Malonyl-acyl-carrierprotein- => CO2 + 3-oxotetradecanoyl-acp + ACP in the cytosol. dodecanoyl-[acyl-carrier-protein]:malonyl-[acyl-carrier-protein] C-acyltransferase (decarboxylating) (EC 2.3.1.180), encoded by KDHFCO_09245 or KDHFCO_09265 or KDHFCO_09475. KEGG R04726; MetaNetX MNXR109082.
- H+ + Butyryl-ACP + Malonyl-acyl-carrierprotein- => CO2 + 3-Oxohexanoyl-[acp] + ACP in the cytosol. butyryl-[acyl-carrier protein]:malonyl-[acyl-carrier-protein] C-acyltransferase (decarboxylating) (EC 2.3.1.180), encoded by KDHFCO_09245 or KDHFCO_09265 or KDHFCO_09475. KEGG R04952; MetaNetX MNXR109245.
- H+ + Decanoyl-ACP + Malonyl-acyl-carrierprotein- => CO2 + 3-oxododecanoyl-acp + ACP in the cytosol. Decanoyl-[acyl-carrier protein]:malonyl-[acyl-carrier-protein] C-acyltransferase (decarboxylating) (EC 2.3.1.180), encoded by KDHFCO_09245 or KDHFCO_09265 or KDHFCO_09475. KEGG R04963; MetaNetX MNXR109254.
- H+ + Hexanoyl-ACP + Malonyl-acyl-carrierprotein- => CO2 + 3-oxooctanoyl-acp + ACP in the cytosol. hexanoyl-[acyl-carrier protein]:malonyl-[acyl-carrier-protein] C-acyltransferase (decarboxylating) (EC 2.3.1.180), encoded by KDHFCO_09245 or KDHFCO_09265 or KDHFCO_09475. KEGG R04957; MetaNetX MNXR109248.
- H+ + Acetyl-CoA + Malonyl-acyl-carrierprotein- => CO2 + CoA + Acetoacetyl-ACP in the cytosol. beta-ketoacyl-ACP synthase (2) (EC 2.3.1.180), encoded by KDHFCO_09265. KEGG R10707; MetaNetX MNXR100913.
- Acetyl-CoA + Carboxybiotin-carboxyl-carrier protein => Malonyl-CoA + Holo-[carboxylase] in the cytosol. Acetyl-CoA:carbon-dioxide ligase (ADP-forming) (EC 2.1.3.15), encoded by KDHFCO_09220 and KDHFCO_09225. KEGG R04386; MetaNetX MNXR95220.

Genes: KDHFCO_09220, KDHFCO_09225, KDHFCO_09245, KDHFCO_09265, KDHFCO_09475, KDHFCO_09255